One subsystem of Path2Models BMID000000141294, a genome-scale metabolic model of Bifidobacterium animalis subsp. lactis (strain DSM 10140 / JCM 10602 / LMG 18314): 2 reactions and 1 gene.
The model assigns no subsystems; reactions are grouped by the KEGG pathway of their KEGG reaction, so a group may be only a fragment of its pathway. Arrows are two-way because the pipeline did not curate directions.

- H(+) + AMP + Holo-[carboxylase] <-> biotinyl-5'-AMP + Apo-[carboxylase] in the intracellular. Biotinyl-5'-AMP:apo-[carboxylase] ligase (AMP-forming) (EC 6.3.4.10, 6.3.4.11, 6.3.4.15, 6.3.4.9), encoded by BALAT_RS01560 [Balat_0313].
- H(+) + ATP + biotin <-> diphosphate(3-) + biotinyl-5'-AMP in the intracellular. biotin:CoA ligase (AMP-forming) (EC 6.2.1.11, 6.3.4.10, 6.3.4.11, 6.3.4.15, 6.3.4.9), encoded by BALAT_RS01560 [Balat_0313].

Subsystem: Biotin metabolism